One subsystem of GCA_002959915.1 (dienerlab/2026_strain_course), a genome-scale metabolic model of an organism or community that the file does not name: 12 reactions and 8 genes.

1. (3S)-citryl-CoA oxaloacetate-lyase (acetyl-CoA-forming), EC 4.1.3.34
   (3S)-Citryl-CoA ⇌ H+ + Acetyl-CoA + Oxaloacetate  (cytosol)
   Genes: PPDE01000006_1_81 and PPDE01000006_1_82

2. pyruvate ferredoxin oxidoreductase, EC 1.2.7.1
   H+ + CO2 + Acetyl-CoA + 2 Reducedferredoxin ⇌ Pyruvate + CoA + 2 Oxidizedferredoxin  (cytosol)

3. 2-oxoglutarate synthase, EC 1.2.7.3
   H+ + CO2 + Succinyl-CoA + 2 Reducedferredoxin ⇌ 2-Oxoglutarate + CoA + 2 Oxidizedferredoxin  (cytosol)
   Genes: PPDE01000003_1_232 and PPDE01000003_1_233

4. rxn11735, EC 6.4.1.7
   ATP + 2-Oxoglutarate + H2CO3 → Phosphate + H+ + ADP + Oxalosuccinate  (cytosol)
   Genes: PPDE01000008_1_142

5. (S)-malate hydro-lyase (fumarate-forming), EC 4.2.1.2
   L-Malate ⇌ H2O + Fumarate  (cytosol)
   Genes: PPDE01000003_1_190 or PPDE01000003_1_30

6. fumarate reductase, EC 1.3.5.1
   Fumarate + Menaquinol 8 → Succinate + Menaquinone 8  (cytosol)
   Genes: PPDE01000009_1_44

7. fumarate reductase complex (i.e. FRD, involved in anaerobic respiration, repressed in aerobic respiration), EC 1.3.5.1
   Succinate + Ubiquinone-8 → Fumarate + Ubiquinol-8  (cytosol)
   Genes: PPDE01000009_1_44

8. fumarate reductase, EC 1.3.5.1
   Fumarate + 2-Demethylmenaquinol 8 → Succinate + 2-Demethylmenaquinone 8  (cytosol)
   Genes: PPDE01000009_1_44

9. Succinic dehydrogenase, EC 1.3.5.1
   Succinate + Ubiquinone-6 → Fumarate + Ubiquinol-6  (cytosol)
   Genes: PPDE01000009_1_44

10. fumarate reductase, EC 1.3.5.1
   Fumarate + Menaquinol6 → Succinate + Menaquinone6  (cytosol)
   Genes: PPDE01000009_1_44

11. succinate dehydrogenase (menaquinol 7:0 proton), EC 1.3.5.1
   Fumarate [cytosol] + mql7 [extracellular space] ⇌ Succinate [cytosol] + Menaquinone 7 [extracellular space]
   Genes: PPDE01000009_1_44

12. succinate dehydrogenase (methylmenaquinol 7: 0proton), EC 1.3.5.1
   Fumarate [cytosol] + methymenaquinol 7 [extracellular space] → Succinate [cytosol] + methylmenaquinone 7 [extracellular space]
   Genes: PPDE01000009_1_44

Genes: PPDE01000006_1_81, PPDE01000006_1_82, PPDE01000003_1_190, PPDE01000003_1_30, PPDE01000009_1_44, PPDE01000008_1_142, PPDE01000003_1_232, PPDE01000003_1_233

Subsystem: reductive TCA cycle II